One subsystem of AGORA2 Bacillus cereus B4264, a genome-scale metabolic model of Bacillus cereus B4264, version 2.01: 3 reactions and 3 genes.

- CMP-N-acetyl-beta-neuraminate(2-) + alpha-N-acetylneuraminosyl-(2->3)-beta-D-galactosyl-(1->4)-beta-D-glucosylceramide(1-) <=> CMP + GD3 + H+ in the cytosol. CMP-N-acetylneuraminate:alpha-N-acetylneuraminyl-2,3-beta-D-galactoside alpha-2,8-N-acetylneuraminyltransferase, encoded by BCB4264_RS21120.
- alpha-N-Acetylneuraminyl-2,3-beta-D-galactosyl-R + CMP-N-acetyl-beta-neuraminate(2-) <=> alpha-N-Acetylneuraminyl-2,8-alpha-N-acetylneuraminyl-2,3-beta-D- galactosyl-R + CMP + H+ in the cytosol. CMP-N-acetylneuraminate:alpha-N-acetylneuraminyl-2,3-beta-D-galactoside alpha-2,8-N-acetylneuraminyltransferase, encoded by BCB4264_RS21120.
- ganglioside GM1 + H2O <=> N-Acetyl-D-galactosaminyl-1,4-beta-N-acetylneuraminyl-2,3-alpha-D- galactosyl-1,4-beta-D-glucosylceramide + D-Galactose in the cytosol. D-Galactosyl-N-acetyl-D-galactosaminyl-(N-acetylneuraminyl)-D- galactosyl-D-glucosylceramide galactohydrolase, encoded by BCB4264_RS01650 or BCB4264_RS01690.

Genes: BCB4264_RS21120, BCB4264_RS01650, BCB4264_RS01690

Subsystem: N-glycan degradation